bin.2 (chinnyy/Gapseq_sponge_MAGs): adenine and adenosine salvage I
Organism: an organism or community that the file does not name
11 reactions and 2 genes.
The model file names no subsystems; reactions are grouped by the subsystem or pathway that their identifiers have in BiGG, VMH, KEGG or MetaCyc, so a group may be only a fragment of its pathway.

- Phosphate + Adenosine <=> Adenine + Ribose 1-phosphate in the cytosol. Adenosine:phosphate alpha-D-ribosyltransferase (EC 2.4.2.1), encoded by contig_16_1722479_1721841.
- Phosphate + Deoxyadenosine <=> Adenine + deoxyribose-1-phosphate in the cytosol. Deoxyadenosine:orthophosphate ribosyltransferase (EC 2.4.2.1), encoded by contig_16_1722479_1721841.
- Phosphate + Deoxyguanosine <=> Guanine + deoxyribose-1-phosphate in the cytosol. Deoxyguanosine:orthophosphate ribosyltransferase (EC 2.4.2.1), encoded by contig_16_1722479_1721841 or contig_16_439492_440583.
- Phosphate + Guanosine <=> Ribose 1-phosphate + Guanine in the cytosol. guanosine:phosphate alpha-D-ribosyltransferase (EC 2.4.2.1), encoded by contig_16_1722479_1721841.
- Phosphate + Inosine <=> Ribose 1-phosphate + HYXN in the cytosol. inosine:phosphate alpha-D-ribosyltransferase (EC 2.4.2.1), encoded by contig_16_1722479_1721841.
- Phosphate + Deoxyinosine <=> HYXN + deoxyribose-1-phosphate in the cytosol. Deoxyinosine:orthophosphate ribosyltransferase (EC 2.4.2.1), encoded by contig_16_1722479_1721841 or contig_16_439492_440583.
- Phosphate + Deoxyuridine <=> Uracil + deoxyribose-1-phosphate in the cytosol. deoxyuridine:orthophosphate 2-deoxy-D-ribosyltransferase (EC 2.4.2.1), encoded by contig_16_1722479_1721841 or contig_16_439492_440583.
- Phosphate + Nebularine <=> Ribose 1-phosphate + Purine in the cytosol. purine-nucleoside:phosphate ribosyltransferase (EC 2.4.2.1), encoded by contig_16_1722479_1721841.
- Phosphate + N-Ribosylnicotinamide => H+ + Ribose 1-phosphate + Nicotinamide in the cytosol. N-Ribosylnicotinamide:orthophosphate ribosyltransferase (EC 2.4.2.1), encoded by contig_16_1722479_1721841.
- Phosphate + Nicotinate D-ribonucleoside => H+ + Ribose 1-phosphate + Niacin in the cytosol. Nicotinate D-ribonucleoside:orthophosphate ribosyltransferase (EC 2.4.2.1), encoded by contig_16_1722479_1721841.
- Phosphate + Xanthosine => Ribose 1-phosphate + XAN in the cytosol. Xanthosine:orthophosphate ribosyltransferase (EC 2.4.2.1), encoded by contig_16_1722479_1721841.